One subsystem of Path2Models BMID000000140738, a genome-scale metabolic model of Yersinia pestis A1122: 2 reactions and 1 gene.
The model assigns no subsystems; reactions are grouped by the KEGG pathway of their KEGG reaction, so a group may be only a fragment of its pathway. Arrows are two-way because the pipeline did not curate directions.

1. R07859, EC 3.1.1.4
   alpha-linolenate + 1-acylglycerophosphocholine <=> a 1,2-diacyl-sn-glycero-3-phosphocholine + H2O  (intracellular)
   Genes: A1122_06670
   KEGG R07859

2. R07860, EC 3.1.1.32
   2-acylglycerophosphocholine + alpha-linolenate <=> a 1,2-diacyl-sn-glycero-3-phosphocholine + H2O  (intracellular)
   Genes: A1122_06670
   KEGG R07860

Subsystem: alpha-Linolenic acid metabolism